AGORA2 Enterococcus faecium F9730129 1: Fructose and mannose metabolism
Organism: Enterococcus faecium F9730129 1
11 reactions and 10 genes.

reaction | equation | compartment | EC | gene rule | PMID
D-Fructose 1-Phosphate D-Glyceraldehyde-3-Phosphate-Lyase | D-Fructose 1-phosphate ⇌ Dihydroxyacetone phosphate + D-Glyceraldehyde | cytosol | 4.1.2.13 | SMS_RS12845 | -
Rhamnulose-1-phosphate aldolase | L-Rhamnulose 1-phosphate ⇌ Dihydroxyacetone phosphate + (S)-lactaldehyde | cytosol | 4.1.2.19 | SMS_RS04725 | -
Hexokinase (D-Mannose:ATP) | ATP + D-Mannose → ADP + H+ + D-Mannose 6-phosphate | cytosol | 2.7.1.1, 2.7.1.7 | - | -
Mannose-6-Phosphate Isomerase | D-Mannose 6-phosphate ⇌ D-Fructose 6-phosphate | cytosol | 5.3.1.8 | SMS_RS12130 | -
mannitol-1-phosphate 5-dehydrogenase | D-Mannitol 1-phosphate + NAD+ ⇌ D-Fructose 6-phosphate + H+ + NADH | cytosol | 1.1.1.17 | SMS_RS12170 | -
sorbitol-6-phosphate dehydrogenase | NAD+ + D-Sorbitol 6-phosphate ⇌ D-Fructose 6-phosphate + H+ + NADH | cytosol | 1.1.1.140 | SMS_RS05700 | -
Phosphomannomutase | D-Mannose 1-phosphate ⇌ D-Mannose 6-phosphate | cytosol | 5.4.2.8 | SMS_RS08960 | -
Hexokinase (D-Fructose:ATP) | ATP + D-Fructose → ADP + D-Fructose 6-phosphate + H+ | cytosol | 2.7.1.1, 2.7.1.4 | - | -
Alpha-galactosidase (EC 3.2.1.22) | H2O + mannotriose (beta-1,4) ⇌ D-Galactose + Melibiose | cytosol | 3.2.1.22 | SMS_RS06050 or SMS_RS10995 | -
L-rhamnose isomerase | L-Rhamnose ⇌ L-Rhamnulose | cytosol | 5.3.1.14 | SMS_RS04720 | -
rhamnulokinase | ATP + L-Rhamnulose → ADP + H+ + L-Rhamnulose 1-phosphate | cytosol | 2.7.1.5 | SMS_RS04715 | -